# Phospholipid Biosynthesis CL(15:0cycw5/14:0/14:0/17:0cycw7) (SMP0001069, PW001053)

Organism: Escherichia coli
Category: Metabolite Pathway / Metabolic

## Summary
Phospholipids are membrane components in E. coli. The major phospholipids of E. coli are phosphatidylethanolamine, phosphatidylglycerol, and cardiolipin. All phospholipids contain sn-glycerol-3-phosphate esterified with fatty acids at the sn-1 and sn-2 positions. The reaction starts from a glycerone phosphate (dihydroxyacetone phosphate) produced in glycolysis. The glycerone phosphate is transformed into an sn-glycerol 3-phosphate (glycerol 3 phosphate) by NADPH-driven glycerol-3-phosphate dehydrogenase. sn-Glycerol 3-phosphate is transformed to a 1-acyl-sn-glycerol 3-phosphate (lysophosphatidic acid). This can be achieved by an sn-glycerol-3-phosphate acyltransferase that interacts either with a long-chain acyl-CoA or with an acyl-[acp]. The 1-acyl-sn-glycerol 3-phosphate is transformed into a 1,2-diacyl-sn-glycerol 3-phosphate (phosphatidic acid) through a 1-acylglycerol-3-phosphate O-acyltransferase. This compound is then converted into a CPD-diacylglycerol through a CTP phosphatidate cytididyltransferase. CPD-diacylglycerol can be transformed either into an L-1-phosphatidylserine or an L-1-phosphatidylglycerol-phosphate through a phosphatidylserine synthase or a phosphatidylglycerophosphate synthase, respectively. The L-1-phosphatidylserine transforms into L-1-phosphatidylethanolamine through a phosphatidylserine decarboxylase. On the other hand, L-1-phosphatidylglycerol-phosphate gets transformed into an L-1-phosphatidyl-glycerol through a phosphatidylglycerophosphatase. These 2 products combine to produce a cardiolipin and an ethanolamine. The L-1 phosphatidyl-glycerol can also interact with cardiolipin synthase resulting in a glycerol and a cardiolipin.

## Steps
1. Dihydroxyacetone phosphate + Hydrogen Ion + NADPH => NADP + Glycerol 3-phosphate; catalyst: glycerol-3-phosphate dehydrogenase (aerobic) (gpsA); EC 1.1.1.94
2. Acyl carrier protein (acpP) + Glycerol 3-phosphate => Acyl carrier protein (acpP) + LPA(18:1(9Z)/0:0); catalyst: Glycerol-3-phosphate acyltransferase (plsB)
3. LPA(18:1(9Z)/0:0) + Stearoyl-CoA => Coenzyme A + DG(19:1(9Z)/18:1(9Z)/0:0); catalyst: 1-acyl-sn-glycerol-3-phosphate acyltransferase (plsC)
4. Cytidine triphosphate + Hydrogen Ion + DG(19:1(9Z)/18:1(9Z)/0:0) => CDP-DG(19:1(9Z)/18:1(9Z)) + Pyrophosphate; catalyst: Phosphatidate cytidylyltransferase (cdsA)
5. CDP-DG(19:1(9Z)/18:1(9Z)) + Glycerol 3-phosphate => Cytidine monophosphate + Hydrogen Ion + PGP(18:1(9Z)/18:1(9Z)); catalyst: CDP-diacylglycerol--glycerol-3-phosphate 3-phosphatidyltransferase (pgsA)
6. CDP-DG(19:1(9Z)/18:1(9Z)) + L-Serine => Cytidine monophosphate + Hydrogen Ion + PS(19:iso/18:1(9Z)); catalyst: CDP-diacylglycerol--serine O-phosphatidyltransferase (pssA)
7. Acyl carrier protein (acpP) + LPA(18:1(9Z)/0:0) => Acyl carrier protein (acpP) + DG(19:1(9Z)/18:1(9Z)/0:0); catalyst: 1-acyl-sn-glycerol-3-phosphate acyltransferase (plsC)
8. Octadecenoyl-CoA (N-C18:1CoA) + Glycerol 3-phosphate => Coenzyme A + LPA(18:1(9Z)/0:0); catalyst: Glycerol-3-phosphate acyltransferase (plsB)
9. Water + PGP(14:0/14:0) => PG(14:0/14:0) + Phosphate; catalyst: phosphatidylglycerophosphatase (pgpB, pgpA)
10. PG(14:0/14:0) => Glycerol + CL(14:0/14:0/14:0/14:0); catalyst: cardiolipin synthase (clsB, clsA)
11. Hydrogen Ion + PS(15:0cyclo/19:iso) => PE(15:0cyclo/19:iso) + Carbon dioxide; catalyst: Phosphatidylserine decarboxylase proenzyme (psd)
12. PE(15:0cyclo/19:iso) + PG(14:0/14:0) => Ethanolamine + CL(15:0cyclo/14:0/14:0/17:0cycw7c); catalyst: cardiolipin synthase c (clsC)

## Linked pathways
glycolysis and pyruvate dehydrogenase (SMP00807)

## Proteins
1-acyl-sn-glycerol-3-phosphate acyltransferase (plsC, P26647); Cardiolipin synthase (clsA, P0A6H8); Glycerol-3-phosphate dehydrogenase [NAD(P)+] (gpsA, P0A6S7); Phosphatidylglycerophosphatase A (pgpA, P18200); CDP-diacylglycerol--serine O-phosphatidyltransferase (pssA, P23830); Putative cardiolipin synthase ybhO (clsB, P0AA84); Acyl carrier protein (acpP, P0A6A8); Glycerol-3-phosphate acyltransferase (plsB, P0A7A7); CDP-diacylglycerol--glycerol-3-phosphate 3-phosphatidyltransferase (pgsA, P0ABF8); cardiolipin synthase c (clsC, P75919); Phosphatidate cytidylyltransferase (cdsA, P0ABG1); Phosphatidylserine decarboxylase proenzyme (psd, P0A8K1); Phosphatidylglycerophosphatase B (pgpB, P0A924)

## Metabolites
CDP-DG(19:1(9Z)/18:1(9Z)); CL(14:0/14:0/14:0/14:0); CL(15:0cyclo/14:0/14:0/17:0cycw7c); Carbon dioxide; Coenzyme A; Cytidine monophosphate; Cytidine triphosphate; DG(19:1(9Z)/18:1(9Z)/0:0); Dihydroxyacetone phosphate; Ethanolamine; Glycerol; Glycerol 3-phosphate; Hydrogen Ion; L-Serine; LPA(18:1(9Z)/0:0); NADP; NADPH; Octadecenoyl-CoA (N-C18:1CoA); PE(15:0cyclo/19:iso); PG(14:0/14:0); PGP(14:0/14:0); PGP(18:1(9Z)/18:1(9Z)); PS(15:0cyclo/19:iso); PS(19:iso/18:1(9Z)); Phosphate; Pyrophosphate; Stearoyl-CoA; Water

## References
PMID 26443744, PMID 8041620, PMID 9278503, PMID 16738553, PMID 10074094, PMID 6251087, PMID 6997313, PMID 1557036, PMID 2995358, PMID 2002065, PMID 9205837, PMID 3042771, PMID 7610040, PMID 3003065, PMID 8195097, PMID 9097040, PMID 2846511, PMID 8940025